AGORA2 Escherichia coli MS 146 1: Primary amine metabolism
Organism: Escherichia coli MS 146 1
3 reactions and 3 genes.

1. Octopamine hydro-lyase (deaminating) (OPMNHL)
   p-Hydroxyphenylethanolamine <=> (4-hydroxyphenyl)acetaldehyde + Ammonium  (cytosol)
   Genes: HMPREF9543_RS03745 or WP_001319848.1

2. NADH:trimethylamine-N-oxide oxidoreductase, irreversible (FTMAORi)
   FAD + H2O + trimethylamine => FADH2 + H+ + Trimethylamine N-oxide  (cytosol)
   Genes: HMPREF9543_RS09040

3. NADH:trimethylamine-N-oxide oxidorductase, irreversible (NTMAORi)
   2 H+ + NADH + Trimethylamine N-oxide => H2O + NAD+ + trimethylamine  (cytosol)
   Genes: HMPREF9543_RS09040